Organism: Escherichia coli
Category: Metabolite Pathway / Metabolic

## Description
Phospholipids are membrane components in E. coli. The major phospholipids of E. coli are phosphatidylethanolamine, phosphatidylglycerol, and cardiolipin. All phospholipids contain sn-glycerol-3-phosphate esterified with fatty acids at the sn-1 and sn-2 positions. The reaction starts from a glycerone phosphate (dihydroxyacetone phosphate) produced in glycolysis. The glycerone phosphate is transformed into an sn-glycerol 3-phosphate (glycerol 3 phosphate) by NADPH-driven glycerol-3-phosphate dehydrogenase. sn-Glycerol 3-phosphate is transformed to a 1-acyl-sn-glycerol 3-phosphate (lysophosphatidic acid). This can be achieved by an sn-glycerol-3-phosphate acyltransferase that interacts either with a long-chain acyl-CoA or with an acyl-[acp]. The 1-acyl-sn-glycerol 3-phosphate is transformed into a 1,2-diacyl-sn-glycerol 3-phosphate (phosphatidic acid) through a 1-acylglycerol-3-phosphate O-acyltransferase. This compound is then converted into a CPD-diacylglycerol through a CTP phosphatidate cytididyltransferase. CPD-diacylglycerol can be transformed either into an L-1-phosphatidylserine or an L-1-phosphatidylglycerol-phosphate through a phosphatidylserine synthase or a phosphatidylglycerophosphate synthase, respectively. The L-1-phosphatidylserine transforms into L-1-phosphatidylethanolamine through a phosphatidylserine decarboxylase. On the other hand, L-1-phosphatidylglycerol-phosphate gets transformed into an L-1-phosphatidyl-glycerol through a phosphatidylglycerophosphatase. These 2 products combine to produce a cardiolipin and an ethanolamine. The L-1 phosphatidyl-glycerol can also interact with cardiolipin synthase resulting in a glycerol and a cardiolipin.

## Proteins
1-acyl-sn-glycerol-3-phosphate acyltransferase (plsC, P26647); Glycerol-3-phosphate dehydrogenase [NAD(P)+] (gpsA, P0A6S7); Phosphatidylglycerophosphatase A (pgpA, P18200); CDP-diacylglycerol--serine O-phosphatidyltransferase (pssA, P23830); Acyl carrier protein (acpP, P0A6A8); Glycerol-3-phosphate acyltransferase (plsB, P0A7A7); CDP-diacylglycerol--glycerol-3-phosphate 3-phosphatidyltransferase (pgsA, P0ABF8); cardiolipin synthase c (clsC, P75919); Phosphatidate cytidylyltransferase (cdsA, P0ABG1); Phosphatidylserine decarboxylase proenzyme (psd, P0A8K1); Phosphatidylglycerophosphatase B (pgpB, P0A924)

## Metabolites
CDP-DG(14:0/16:0); CDP-DG(19:0cycv8c/19:0cycv8c); CL(19:0cycv8c/19:0cycv8c/14:0/16:0); Carbon dioxide; Coenzyme A; Cytidine monophosphate; Cytidine triphosphate; DG(14:0/16:0/0:0); DG(19:0cycv8c/19:0cycv8c/0:0); DG(19:1(9Z)/18:1(9Z)/0:0); Dihydroxyacetone phosphate; Ethanolamine; Glycerol 3-phosphate; Hydrogen Ion; L-Serine; LPA(18:1(9Z)/0:0); NADP; NADPH; Octadecenoyl-CoA (N-C18:1CoA); PE(19:0cycv8c/19:0cycv8c); PG(14:0/16:0); PGP(14:0/16:0); PS(19:0cycv8c/19:0cycv8c); Phosphate; Pyrophosphate; Stearoyl-CoA; Water

## Reactions and transport
1. Dihydroxyacetone phosphate + Hydrogen Ion + NADPH => NADP + Glycerol 3-phosphate; catalyst: glycerol-3-phosphate dehydrogenase (aerobic) (gpsA); EC 1.1.1.94
2. Acyl carrier protein (acpP) + Glycerol 3-phosphate => Acyl carrier protein (acpP) + LPA(18:1(9Z)/0:0); catalyst: Glycerol-3-phosphate acyltransferase (plsB)
3. LPA(18:1(9Z)/0:0) + Stearoyl-CoA => Coenzyme A + DG(19:1(9Z)/18:1(9Z)/0:0); catalyst: 1-acyl-sn-glycerol-3-phosphate acyltransferase (plsC)
4. Acyl carrier protein (acpP) + LPA(18:1(9Z)/0:0) => Acyl carrier protein (acpP) + DG(19:1(9Z)/18:1(9Z)/0:0); catalyst: 1-acyl-sn-glycerol-3-phosphate acyltransferase (plsC)
5. Octadecenoyl-CoA (N-C18:1CoA) + Glycerol 3-phosphate => Coenzyme A + LPA(18:1(9Z)/0:0); catalyst: Glycerol-3-phosphate acyltransferase (plsB)
6. Cytidine triphosphate + Hydrogen Ion + 2 DG(14:0/16:0/0:0) => 2 CDP-DG(14:0/16:0) + Pyrophosphate; catalyst: Phosphatidate cytidylyltransferase (cdsA)
7. 2 CDP-DG(14:0/16:0) + Glycerol 3-phosphate => 2 PGP(14:0/16:0) + Cytidine monophosphate + Hydrogen Ion; catalyst: CDP-diacylglycerol--glycerol-3-phosphate 3-phosphatidyltransferase (pgsA)
8. PGP(14:0/16:0) + Water => PG(14:0/16:0) + Phosphate; catalyst: phosphatidylglycerophosphatase (pgpB, pgpA)
9. Cytidine triphosphate + DG(19:0cycv8c/19:0cycv8c/0:0) + Hydrogen Ion => CDP-DG(19:0cycv8c/19:0cycv8c) + Pyrophosphate; catalyst: Phosphatidate cytidylyltransferase (cdsA)
10. CDP-DG(19:0cycv8c/19:0cycv8c) + L-Serine => Cytidine monophosphate + PS(19:0cycv8c/19:0cycv8c) + Hydrogen Ion; catalyst: CDP-diacylglycerol--serine O-phosphatidyltransferase (pssA)
11. PS(19:0cycv8c/19:0cycv8c) + Hydrogen Ion => PE(19:0cycv8c/19:0cycv8c) + Carbon dioxide; catalyst: Phosphatidylserine decarboxylase proenzyme (psd)
12. PE(19:0cycv8c/19:0cycv8c) + PG(14:0/16:0) => Ethanolamine + CL(19:0cycv8c/19:0cycv8c/14:0/16:0); catalyst: cardiolipin synthase c (clsC); EC 2.7.8.-

## Linked pathways
glycolysis and pyruvate dehydrogenase (SMP00807)

## References
PMID 26443744, PMID 8041620, PMID 9278503, PMID 16738553, PMID 10074094, PMID 6251087, PMID 6997313, PMID 1557036, PMID 2995358, PMID 2002065, PMID 9205837, PMID 3042771, PMID 7610040, PMID 3003065, PMID 8195097, PMID 9097040, PMID 2846511, PMID 8940025

Pathway: Phospholipid Biosynthesis CL(19:0cycw7/19:0cycw7/14:0/16:0) (SMP0001450, PW001434)